ER (cumbof/muODE): formaldehyde oxidation I
Organism: an organism or community that the file does not name
4 reactions and 1 gene.

1. D-glucose-6-phosphate aldose-ketose-isomerase (rxn00558_c0), EC 5.3.1.9
   D-glucose-6-phosphate <=> D-fructose-6-phosphate  (cytosol)
   Genes: CP001107_1_200

2. beta-D-Glucose 6-phosphate ketol-isomerase (rxn02380_c0), EC 5.3.1.9
   beta-D-Glucose 6-phosphate <=> D-fructose-6-phosphate  (cytosol)
   Genes: CP001107_1_200

3. alpha-D-Glucose 6-phosphate ketol-isomerase (rxn01977_c0), EC 5.3.1.9
   D-glucose-6-phosphate <=> beta-D-Glucose 6-phosphate  (cytosol)
   Genes: CP001107_1_200

4. alpha-D-Glucose 6-phosphate ketol-isomerase (rxn15364_c0), EC 5.3.1.9
   6-O-phosphonato-alpha-D-glucopyranose <=> 6-O-phosphonato-beta-D-fructofuranose  (cytosol)
   Genes: CP001107_1_200